Oxidative phosphorylation - Klebsiella pneumoniae subsp. pneumoniae ATCC 43816 KPPR1
KEGG pathway kpt00190
Organism: Klebsiella pneumoniae subsp. pneumoniae ATCC 43816 KPPR1 (Prokaryotes > Bacteria > Enterobacteria > Klebsiella)
Genes are placed on KEGG's reference pathway by orthology. The organism may not use every step.
Class: Metabolism > Energy metabolism

Reactions
* Succinate + Quinone => Fumarate + Hydroquinone. Quinone + Succinate <=> Hydroquinone + Fumarate (R02164, EC 1.3.5.1). Catalysed by succinate dehydrogenase flavoprotein subunit: sdhA (VK055_1798); succinate dehydrogenase iron-sulfur subunit: sdhB (VK055_1797); succinate dehydrogenase cytochrome b subunit: sdhC (VK055_1800); succinate dehydrogenase membrane anchor subunit: sdhD (VK055_1799); succinate dehydrogenase flavoprotein subunit: frdA (VK055_2912); succinate dehydrogenase iron-sulfur subunit: frdB (VK055_2913); succinate dehydrogenase subunit C: frdC (VK055_2914); succinate dehydrogenase subunit D: frdD (VK055_2915).
* Ubiquinone + NADH + H+ => Ubiquinol + NAD+. Ubiquinone + NADH + H+ + 4 H+ <=> Ubiquinol + NAD+ + 4 H+ (R11945, EC 7.1.1.2). Catalysed by NADH-quinone oxidoreductase subunit A: nuoA (VK055_4837); NADH-quinone oxidoreductase subunit B: nuoB (VK055_4838); NADH-quinone oxidoreductase subunit E: nuoE (VK055_4840); NADH-quinone oxidoreductase subunit F: nuoF (VK055_4841); NADH-quinone oxidoreductase subunit G: nuoG (VK055_4842); NADH-quinone oxidoreductase subunit H: nuoH (VK055_4843); NADH-quinone oxidoreductase subunit I: nuoI (VK055_4844); NADH-quinone oxidoreductase subunit J: nuoJ (VK055_4845); NADH-quinone oxidoreductase subunit K: nuoK (VK055_4846); NADH-quinone oxidoreductase subunit L: VK055_4847; NADH-quinone oxidoreductase subunit M: nuoM (VK055_4848); NADH-quinone oxidoreductase subunit N: nuoN (VK055_4849); NADH-quinone oxidoreductase subunit C/D: VK055_4839.

Other genes on the map
* VK055_1359: NADH dehydrogenase II [K03885; EC 1.6.5.9]
* cyoE (VK055_2164): protoheme IX farnesyltransferase [K02257; EC 2.5.1.141]
* cyoD (VK055_2163): cytochrome o ubiquinol oxidase subunit IV [K02300]
* cyoC (VK055_2162): cytochrome o ubiquinol oxidase, subunit III [K02299]
* cyoB (VK055_2161): cytochrome o ubiquinol oxidase, subunit I [K02298; EC 7.1.1.3]
* cyoA (VK055_2160): ubiquinol oxidase, subunit II [K02297; EC 7.1.1.3]
* VK055_0551: bacterial Cytochrome Ubiquinol Oxidase family protein [K00425; EC 7.1.1.7]
* VK055_0778: bacterial Cytochrome Ubiquinol Oxidase family protein [K00425; EC 7.1.1.7]
* VK055_1308: bacterial Cytochrome Ubiquinol Oxidase family protein [K00425; EC 7.1.1.7]
* cydA (VK055_1790): cytochrome d ubiquinol oxidase subunit 1 [K00425; EC 7.1.1.7]
* cydB2 (VK055_0550): cytochrome d ubiquinol oxidase, subunit II [K00426; EC 7.1.1.7]
* cydB3 (VK055_0777): cytochrome d ubiquinol oxidase, subunit II [K00426; EC 7.1.1.7]
* cydB4 (VK055_1307): cytochrome d ubiquinol oxidase, subunit II [K00426; EC 7.1.1.7]
* cydB (VK055_1789): cytochrome d ubiquinol oxidase, subunit II [K00426; EC 7.1.1.7]
* VK055_1788: cyd operon protein YbgT [K00424; EC 7.1.1.7]
* atpA (VK055_3334): ATP synthase F1, alpha subunit [K02111; EC 7.1.2.2, 7.2.2.1]
* atpD (VK055_3336): ATP synthase F1, beta subunit [K02112; EC 7.1.2.2, 7.2.2.1]
* atpG (VK055_3335): ATP synthase F1, gamma subunit [K02115]
* atpH (VK055_3333): ATP synthase F1, delta subunit [K02113]
* atpC (VK055_3337): ATP synthase F1, epsilon subunit [K02114]
* atpB (VK055_3330): ATP synthase F0, A subunit [K02108]
* atpF (VK055_3332): ATP synthase F0, B subunit [K02109]
* atpE (VK055_3331): ATP synthase F0, C subunit [K02110]
* ppa (VK055_0632): ppa [K01507; EC 3.6.1.1]
* ppa2 (VK055_2844): ppa [K01507; EC 3.6.1.1]
* ppk1 (VK055_4684): polyphosphate kinase 1 [K00937; EC 2.7.4.1]
* ppk2 (VK055_0622): polyphosphate kinase 2 [K22468; EC 2.7.4.34]

Compounds on the reference map, across all species
H2O; ATP; NAD+; NADH; Oxygen; ADP; Orthophosphate; Diphosphate; Succinate; H+; Fumarate; Triphosphate

Modules complete in this genome
* Fumarate reductase, prokaryotes (M00150)
* Cytochrome bd ubiquinol oxidase (M00153)
* NADH:quinone oxidoreductase, prokaryotes (M00144)
* Succinate dehydrogenase, prokaryotes (M00149)
* Cytochrome o ubiquinol oxidase (M00417)
* F-type ATPase, prokaryotes and chloroplasts (M00157)
